One subsystem of filtered-Reactions.tbl (DriesClose/Validation-PaRMMoSaHN), a genome-scale metabolic model of an organism or community that the file does not name: 15 reactions and 2 genes.

1. cellobiose glucohydrolase, EC 3.2.1.21
   H2O + CELB -> 2 beta-D-Glucose  (cytosol)
   Genes: BPNJPA_02445 or BPNJPA_09500

2. cellobiose glucohydrolase, EC 3.2.1.21
   H2O + CELB -> 2 D-Glucose  (cytosol)
   Genes: BPNJPA_02445 or BPNJPA_09500

3. beta-glucosidase (methyl-alpha-D-glucoside), EC 3.2.1.21
   H2O + alpha-Methyl-D-glucoside <-> D-Glucose + Methanol  (cytosol)
   Genes: BPNJPA_02445 or BPNJPA_09500

4. beta-glucosidase, EC 3.2.1.21
   H2O + beta-Methylglucoside <-> D-Glucose + Methanol  (cytosol)
   Genes: BPNJPA_02445 or BPNJPA_09500

5. beta-D-Glucosyl-2-coumarinate glucohydrolase, EC 3.2.1.21
   H2O + beta-D-Glucosyl-2-coumarinate -> D-Glucose + 2-Coumarinate  (cytosol)
   Genes: BPNJPA_02445 or BPNJPA_09500

6. D-Glucoside glucohydrolase, EC 3.2.1.21
   H2O + D-Glucoside -> D-Glucose + ROH  (cytosol)
   Genes: BPNJPA_02445 or BPNJPA_09500

7. Cyanoglycoside glucohydrolase, EC 3.2.1.21
   H2O + Cyanoglycoside -> D-Glucose + Cyanohydrin  (cytosol)
   Genes: BPNJPA_02445 or BPNJPA_09500

8. cellobiose glucohydrolase, EC 3.2.1.21
   H2O + beta-Cellobiose -> 2 beta-D-Glucose  (cytosol)
   Genes: BPNJPA_02445 or BPNJPA_09500

9. cellobiose glucohydrolase, EC 3.2.1.21
   H2O + alpha-Cellobiose -> 2 ALPHA-D-GLUCOSE  (cytosol)
   Genes: BPNJPA_02445 or BPNJPA_09500

10. Cyanoglycoside glucohydrolase, EC 3.2.1.21
   H2O + Cyanoglycoside -> beta-D-Glucose + Cyanohydrin  (cytosol)
   Genes: BPNJPA_02445 or BPNJPA_09500

11. Cyanoglycoside glucohydrolase, EC 3.2.1.21
   H2O + Cyanoglycoside -> Cyanohydrin + ALPHA-D-GLUCOSE  (cytosol)
   Genes: BPNJPA_02445 or BPNJPA_09500

12. beta-D-Glucosyl-2-coumarinate glucohydrolase, EC 3.2.1.21
   H2O + beta-D-Glucosyl-2-coumarinate -> beta-D-Glucose + 2-Coumarinate  (cytosol)
   Genes: BPNJPA_02445 or BPNJPA_09500

13. beta-D-Glucosyl-2-coumarinate glucohydrolase, EC 3.2.1.21
   H2O + beta-D-Glucosyl-2-coumarinate -> 2-Coumarinate + ALPHA-D-GLUCOSE  (cytosol)
   Genes: BPNJPA_02445 or BPNJPA_09500

14. 1,4-beta-D-Glucan glucohydrolase, EC 3.2.1.21
   H2O + Cellulose -> beta-D-Glucose  (cytosol)
   Genes: BPNJPA_02445 or BPNJPA_09500

15. Extracellular cellulose degradation, EC 3.2.1.21
   499 H2O + Cellulose-e0 -> 500 D-Glucose  (extracellular space)
   Genes: BPNJPA_02445 or BPNJPA_09500

Subsystem: neolinustatin bioactivation